Pathway: Biosynthesis of cofactors - Helicobacter pylori 83
KEGG pathway hpx01240
Organism: Helicobacter pylori 83 (Prokaryotes > Bacteria > Campylobacterota > Helicobacter)
Projected from a reference pathway through KEGG orthologs, so not all of it need apply to this organism.
Class: Pathway map

Heme biosynthesis, plants and bacteria, glutamate => heme (module M00121, complete in this genome)
(1) L-Glutamate => L-Glutamyl-tRNA(Glu). tRNA(Glu) + L-Glutamate + ATP <=> L-Glutamyl-tRNA(Glu) + Diphosphate + AMP (R05578, EC 6.1.1.17, 6.1.1.24). Catalysed by glutamyl-tRNA synthetase: gltX (HMPREF0462_0515); nondiscriminating glutamyl-tRNA synthetase: gltX (HMPREF0462_0702).
(2) L-Glutamyl-tRNA(Glu) => (S)-4-Amino-5-oxopentanoate. L-Glutamyl-tRNA(Glu) + NADPH + H+ <=> (S)-4-Amino-5-oxopentanoate + tRNA(Glu) + NADP+ (R04109, EC 1.2.1.70). Catalysed by glutamyl-tRNA reductase: hemA (HMPREF0462_0293).
(3) (S)-4-Amino-5-oxopentanoate => 5-Aminolevulinate. 5-Aminolevulinate <=> (S)-4-Amino-5-oxopentanoate (R02272, EC 5.4.3.8). Catalysed by glutamate-1-semialdehyde 2,1-aminomutase: hemL (HMPREF0462_0363).
(4) 5-Aminolevulinate => Porphobilinogen. 2 5-Aminolevulinate <=> Porphobilinogen + 2 H2O (R00036, EC 4.2.1.24). Catalysed by porphobilinogen synthase: hemB (HMPREF0462_0216).
(5) Porphobilinogen => Hydroxymethylbilane. 4 Porphobilinogen + H2O <=> Hydroxymethylbilane + 4 Ammonia (R00084, EC 2.5.1.61). Catalysed by hydroxymethylbilane synthase: hemC (HMPREF0462_0291).
(6) Hydroxymethylbilane => Uroporphyrinogen III. Hydroxymethylbilane <=> Uroporphyrinogen III + H2O (R03165, EC 4.2.1.75). Catalysed by uroporphyrinogen-III synthase: hemD (HMPREF0462_1238).
(7) Uroporphyrinogen III => Coproporphyrinogen III. Uroporphyrinogen III <=> Coproporphyrinogen III + 4 CO2 (R03197, EC 4.1.1.37). Catalysed by uroporphyrinogen decarboxylase: hemE (HMPREF0462_0809).
(8) Coproporphyrinogen III => Protoporphyrinogen IX. Coproporphyrinogen III + 2 S-Adenosyl-L-methionine <=> Protoporphyrinogen IX + 2 CO2 + 2 L-Methionine + 2 5'-Deoxyadenosine (R06895, EC 1.3.98.3). Catalysed by oxygen-independent coproporphyrinogen III oxidase: hemN (HMPREF0462_0724).
(9) Protoporphyrinogen IX => Protoporphyrin. Protoporphyrinogen IX + 3 Acceptor <=> Protoporphyrin + 3 Reduced acceptor (R12605, EC 1.3.99.-). Catalysed by protoporphyrinogen IX oxidase: HMPREF0462_1467.
(10) Protoporphyrin => Heme. Protoporphyrin + Fe2+ <=> Heme + 2 H+ (R00310, EC 4.98.1.1). Catalysed by protoporphyrin/coproporphyrin ferrochelatase: hemH (HMPREF0462_1092).

Pyrimidine ribonucleotide biosynthesis, UMP => UDP/UTP,CDP/CTP (module M00052, complete in this genome)
(1) UMP <=> UDP. ATP + UMP <=> ADP + UDP (R00158, EC 2.7.4.22). Catalysed by uridylate kinase: pyrH (HMPREF0462_0630).
(2) UDP <=> UTP. ATP + UDP <=> ADP + UTP (R00156, EC 2.7.4.6). Catalysed by nucleoside-diphosphate kinase: HMPREF0462_0251.
(3) UTP => CTP. ATP + UTP + Ammonia <=> ADP + Orthophosphate + CTP (R00571, EC 6.3.4.2). Catalysed by CTP synthase: pyrG (HMPREF0462_0404). Alternatively: ATP + UTP + L-Glutamine + H2O <=> ADP + Orthophosphate + CTP + L-Glutamate (R00573, EC 6.3.4.2). Catalysed by CTP synthase: pyrG.
(4) CTP <=> CDP. ATP + CDP <=> ADP + CTP (R00570, EC 2.7.4.6). Catalysed by nucleoside-diphosphate kinase: HMPREF0462_0251.

Coenzyme A biosynthesis, pantothenate => CoA (module M00120, complete in this genome)
(1) Pantothenate => D-4'-Phosphopantothenate. ATP + Pantothenate <=> ADP + D-4'-Phosphopantothenate (R03018, EC 2.7.1.33). Catalysed by type III pantothenate kinase: coaX (HMPREF0462_0546).
(2) D-4'-Phosphopantothenate => (R)-4'-Phosphopantothenoyl-L-cysteine. CTP + D-4'-Phosphopantothenate + L-Cysteine <=> CMP + Diphosphate + (R)-4'-Phosphopantothenoyl-L-cysteine (R04231, EC 6.3.2.5). Catalysed by phosphopantothenoylcysteine decarboxylase / phosphopantothenate---cysteine ligase: coaBC (HMPREF0462_0566).
(3) (R)-4'-Phosphopantothenoyl-L-cysteine => Pantetheine 4'-phosphate. (R)-4'-Phosphopantothenoyl-L-cysteine <=> Pantetheine 4'-phosphate + CO2 (R03269, EC 4.1.1.36). Catalysed by phosphopantothenoylcysteine decarboxylase / phosphopantothenate---cysteine ligase: coaBC.
(4) Pantetheine 4'-phosphate => Dephospho-CoA. ATP + Pantetheine 4'-phosphate <=> Diphosphate + Dephospho-CoA (R03035, EC 2.7.7.3). Catalysed by pantetheine-phosphate adenylyltransferase: coaD (HMPREF0462_1458).
(5) Dephospho-CoA => CoA. ATP + Dephospho-CoA <=> ADP + CoA (R00130, EC 2.7.1.24). Catalysed by dephospho-CoA kinase: coaE (HMPREF0462_0575).

Biotin biosynthesis, pimeloyl-ACP/CoA => biotin (module M00123, complete in this genome)
(1) Pimeloyl-[acyl-carrier protein] => 8-Amino-7-oxononanoate. Pimeloyl-[acyl-carrier protein] + L-Alanine <=> 8-Amino-7-oxononanoate + Acyl-carrier protein + CO2 (R10124, EC 2.3.1.47). Catalysed by 8-amino-7-oxononanoate synthase: HMPREF0462_0816.
(2) New starting compound: Pimeloyl-CoA => 8-Amino-7-oxononanoate. Pimeloyl-CoA + L-Alanine <=> 8-Amino-7-oxononanoate + CoA + CO2 (R03210, EC 2.3.1.47). Catalysed by 8-amino-7-oxononanoate synthase: HMPREF0462_0816.
(3) 8-Amino-7-oxononanoate => 7,8-Diaminononanoate. S-Adenosyl-L-methionine + 8-Amino-7-oxononanoate <=> S-Adenosyl-4-methylthio-2-oxobutanoate + 7,8-Diaminononanoate (R03231, EC 2.6.1.62). Catalysed by adenosylmethionine---8-amino-7-oxononanoate aminotransferase: bioA (HMPREF0462_1031).
(4) 7,8-Diaminononanoate => Dethiobiotin. ATP + 7,8-Diaminononanoate + CO2 <=> ADP + Orthophosphate + Dethiobiotin (R03182, EC 6.3.3.3). Catalysed by dethiobiotin synthetase: bioD (HMPREF0462_1373).
(5) Dethiobiotin => Biotin. Dethiobiotin + Sulfur donor + 2 S-Adenosyl-L-methionine + 2 e- + 2 H+ <=> Biotin + 2 L-Methionine + 2 5'-Deoxyadenosine (R01078, EC 2.8.1.6). Catalysed by biotin synthase: bioB (HMPREF0462_1379).

Menaquinone biosynthesis, modified futalosine pathway (module M00931, complete in this genome)
(1) Chorismate => 3-[(1-Carboxyvinyl)oxy]benzoate. Chorismate <=> 3-[(1-Carboxyvinyl)oxy]benzoate + H2O (R10666, EC 4.2.1.151). Catalysed by chorismate dehydratase: HMPREF0462_0629.
(2) 3-[(1-Carboxyvinyl)oxy]benzoate => 6-Amino-6-deoxyfutalosine. S-Adenosyl-L-methionine + 3-[(1-Carboxyvinyl)oxy]benzoate + H2O <=> 6-Amino-6-deoxyfutalosine + L-Methionine + HCO3- (R10667, EC 2.5.1.120). Catalysed by aminodeoxyfutalosine synthase: HMPREF0462_0713.
(3) 6-Amino-6-deoxyfutalosine => Dehypoxanthine futalosine. 6-Amino-6-deoxyfutalosine + H2O <=> Dehypoxanthine futalosine + Adenine (R10668, EC 3.2.2.30). Catalysed by adenosylhomocysteine/aminodeoxyfutalosine nucleosidase: mtnN (HMPREF0462_0142).
(4) Dehypoxanthine futalosine => Cyclic dehypoxanthine futalosine. Dehypoxanthine futalosine + S-Adenosyl-L-methionine <=> Cyclic dehypoxanthine futalosine + 5'-Deoxyadenosine + L-Methionine (R08588, EC 1.21.98.1). Catalysed by cyclic dehypoxanthinyl futalosine synthase: HMPREF0462_0715.
(5) Cyclic dehypoxanthine futalosine => 1,4-Dihydroxy-6-naphthoate. Cyclic dehypoxanthine futalosine <=> 1,4-Dihydroxy-6-naphthoate + Glycerone (R08589, EC 4.1.99.29). Catalysed by 5,8-dihydroxy-2-naphthoate synthase: HMPREF0462_0206.

Adenine ribonucleotide biosynthesis, IMP => ADP,ATP (module M00049, complete in this genome)
(1) IMP => N6-(1,2-Dicarboxyethyl)-AMP. GTP + IMP + L-Aspartate <=> GDP + Orthophosphate + N6-(1,2-Dicarboxyethyl)-AMP (R01135, EC 6.3.4.4). Catalysed by adenylosuccinate synthase: purA (HMPREF0462_0308).
(2) N6-(1,2-Dicarboxyethyl)-AMP => AMP. N6-(1,2-Dicarboxyethyl)-AMP <=> Fumarate + AMP (R01083, EC 4.3.2.2). Catalysed by adenylosuccinate lyase: purB (HMPREF0462_1125).
(3) AMP => ADP. ATP + AMP <=> 2 ADP (R00127, EC 2.7.4.3). Catalysed by adenylate kinase: HMPREF0462_0795.
(4) ADP => ATP. ATP + NDP <=> ADP + Nucleoside triphosphate (R00331, EC 2.7.4.6). Catalysed by nucleoside-diphosphate kinase: HMPREF0462_0251.

Pimeloyl-ACP biosynthesis, BioC-BioH pathway, malonyl-ACP => pimeloyl-ACP (module M00572, partly present)
(1) Malonyl-[acyl-carrier protein] => Malonyl-[acp] methyl ester. S-Adenosyl-L-methionine + Malonyl-[acyl-carrier protein] <=> S-Adenosyl-L-homocysteine + Malonyl-[acp] methyl ester (R09543, EC 2.1.1.197). Catalysed by malonyl-CoA O-methyltransferase: bioC (HMPREF0462_1270).
(2) Malonyl-[acp] methyl ester => 3-Ketoglutaryl-[acp] methyl ester. Malonyl-[acp] methyl ester + Malonyl-[acyl-carrier protein] <=> 3-Ketoglutaryl-[acp] methyl ester + CO2 + Acyl-carrier protein (R10115, EC 2.3.1.179). Catalysed by 3-oxoacyl-[acyl-carrier-protein] synthase II: fabF (HMPREF0462_0857).
(3) 3-Ketoglutaryl-[acp] methyl ester => 3-Hydroxyglutaryl-[acp] methyl ester. 3-Ketoglutaryl-[acp] methyl ester + NADPH + H+ <=> 3-Hydroxyglutaryl-[acp] methyl ester + NADP+ (R10116, EC 1.1.1.100). Catalysed by 3-oxoacyl-[acyl-carrier protein] reductase: fabG (HMPREF0462_0855).
(4) 3-Hydroxyglutaryl-[acp] methyl ester => Enoylglutaryl-[acp] methyl ester. 3-Hydroxyglutaryl-[acp] methyl ester <=> Enoylglutaryl-[acp] methyl ester + H2O (R10117, EC 4.2.1.59). Catalysed by 3-hydroxyacyl-[acyl-carrier-protein] dehydratase: fabZ (HMPREF0462_0032).
(5) Enoylglutaryl-[acp] methyl ester => Glutaryl-[acp] methyl ester. Enoylglutaryl-[acp] methyl ester + NADPH + H+ <=> Glutaryl-[acp] methyl ester + NADP+ (R10118, EC 1.3.1.10). Catalysed by enoyl-[acyl-carrier protein] reductase I: HMPREF0462_0248.
(6) Glutaryl-[acp] methyl ester => 3-Ketopimeloyl-[acp] methyl ester. Glutaryl-[acp] methyl ester + Malonyl-[acyl-carrier protein] <=> 3-Ketopimeloyl-[acp] methyl ester + CO2 + Acyl-carrier protein (R10119, EC 2.3.1.179). Catalysed by 3-oxoacyl-[acyl-carrier-protein] synthase II: fabF.
(7) 3-Ketopimeloyl-[acp] methyl ester => 3-Hydroxypimeloyl-[acp] methyl ester. 3-Ketopimeloyl-[acp] methyl ester + NADPH + H+ <=> 3-Hydroxypimeloyl-[acp] methyl ester + NADP+ (R10120, EC 1.1.1.100). Catalysed by 3-oxoacyl-[acyl-carrier protein] reductase: fabG.
(8) 3-Hydroxypimeloyl-[acp] methyl ester => Enoylpimeloyl-[acp] methyl ester. 3-Hydroxypimeloyl-[acp] methyl ester <=> Enoylpimeloyl-[acp] methyl ester + H2O (R10121, EC 4.2.1.59). Catalysed by 3-hydroxyacyl-[acyl-carrier-protein] dehydratase: fabZ.
(9) Enoylpimeloyl-[acp] methyl ester => Pimeloyl-[acyl-carrier protein] methyl ester. Enoylpimeloyl-[acp] methyl ester + NADPH + H+ <=> Pimeloyl-[acyl-carrier protein] methyl ester + NADP+ (R10122, EC 1.3.1.10). Catalysed by enoyl-[acyl-carrier protein] reductase I: HMPREF0462_0248.
(10) Pimeloyl-[acyl-carrier protein] methyl ester => Pimeloyl-[acyl-carrier protein]. Reaction R09725. No gene is listed for this step.

Riboflavin biosynthesis, plants and bacteria, GTP => riboflavin/FMN/FAD (module M00125, partly present)
(1) GTP => 2,5-Diamino-6-(5-phospho-D-ribosylamino)pyrimidin-4(3H)-one. GTP + 4 H2O <=> Formate + 2,5-Diamino-6-(5-phospho-D-ribosylamino)pyrimidin-4(3H)-one + 2 Orthophosphate (R00425, EC 3.5.4.25). Catalysed by GTP cyclohydrolase II: ribA (HMPREF0462_0607); 3,4-dihydroxy 2-butanone 4-phosphate synthase / GTP cyclohydrolase II: ribB (HMPREF0462_0605).
(2) 2,5-Diamino-6-(5-phospho-D-ribosylamino)pyrimidin-4(3H)-one => 5-Amino-6-(5'-phosphoribosylamino)uracil. 2,5-Diamino-6-(5-phospho-D-ribosylamino)pyrimidin-4(3H)-one + H2O <=> 5-Amino-6-(5'-phosphoribosylamino)uracil + Ammonia (R03459, EC 3.5.4.26). Catalysed by diaminohydroxyphosphoribosylaminopyrimidine deaminase / 5-amino-6-(5-phosphoribosylamino)uracil reductase: ribD (HMPREF0462_1491).
(3) 5-Amino-6-(5'-phosphoribosylamino)uracil => 5-Amino-6-(5'-phospho-D-ribitylamino)uracil. 5-Amino-6-(5'-phospho-D-ribitylamino)uracil + NADP+ <=> 5-Amino-6-(5'-phosphoribosylamino)uracil + NADPH + H+ (R03458, EC 1.1.1.193). Catalysed by diaminohydroxyphosphoribosylaminopyrimidine deaminase / 5-amino-6-(5-phosphoribosylamino)uracil reductase: ribD.
(4) 5-Amino-6-(5'-phospho-D-ribitylamino)uracil => 5-Amino-6-(1-D-ribitylamino)uracil. Reaction R07280. No gene is listed for this step.
(5) New starting compound: D-Ribulose 5-phosphate => L-3,4-Dihydroxybutan-2-one 4-phosphate. D-Ribulose 5-phosphate <=> L-3,4-Dihydroxybutan-2-one 4-phosphate + Formate (R07281, EC 4.1.99.12). Catalysed by 3,4-dihydroxy 2-butanone 4-phosphate synthase / GTP cyclohydrolase II: ribB.
(6) 5-Amino-6-(1-D-ribitylamino)uracil + L-3,4-Dihydroxybutan-2-one 4-phosphate => 6,7-Dimethyl-8-(D-ribityl)lumazine. 5-Amino-6-(1-D-ribitylamino)uracil + L-3,4-Dihydroxybutan-2-one 4-phosphate <=> 6,7-Dimethyl-8-(D-ribityl)lumazine + 2 H2O + Orthophosphate (R04457, EC 2.5.1.78). Catalysed by 6,7-dimethyl-8-ribityllumazine synthase: ribH (HMPREF0462_0002).
(7) 6,7-Dimethyl-8-(D-ribityl)lumazine => Riboflavin. 2 6,7-Dimethyl-8-(D-ribityl)lumazine <=> Riboflavin + 5-Amino-6-(1-D-ribitylamino)uracil (R00066, EC 2.5.1.9). Catalysed by riboflavin synthase: ribE (HMPREF0462_1598).
(8) Riboflavin => FMN. ATP + Riboflavin <=> ADP + FMN (R00549, EC 2.7.1.26). Catalysed by riboflavin kinase / FMN adenylyltransferase: ribF (HMPREF0462_0419).
(9) FMN => FAD. ATP + FMN <=> Diphosphate + FAD (R00161, EC 2.7.7.2). Catalysed by riboflavin kinase / FMN adenylyltransferase: ribF.

De novo pyrimidine biosynthesis, glutamine (+ PRPP) => UMP (module M00051, partly present)
(1) L-Glutamine => Carbamoyl phosphate. 2 ATP + L-Glutamine + HCO3- + H2O <=> 2 ADP + Orthophosphate + L-Glutamate + Carbamoyl phosphate (R00575, EC 6.3.5.5). Catalysed by carbamoyl-phosphate synthase large subunit: carB (HMPREF0462_0970); carbamoyl-phosphate synthase small subunit: carA (HMPREF0462_1251).
(2) Carbamoyl phosphate => N-Carbamoyl-L-aspartate. Carbamoyl phosphate + L-Aspartate <=> Orthophosphate + N-Carbamoyl-L-aspartate (R01397, EC 2.1.3.2). Catalysed by aspartate carbamoyltransferase catalytic subunit: pyrB (HMPREF0462_0422).
(3) N-Carbamoyl-L-aspartate => (S)-Dihydroorotate. (S)-Dihydroorotate + H2O <=> N-Carbamoyl-L-aspartate (R01993, EC 3.5.2.3). Catalysed by dihydroorotase: HMPREF0462_0319, pyrC (HMPREF0462_0835).
(4) (S)-Dihydroorotate => Orotate. (S)-Dihydroorotate + Quinone <=> Orotate + Hydroquinone (R01868, EC 1.3.5.2). Catalysed by dihydroorotate dehydrogenase: pyrD (HMPREF0462_0496).
(5) Orotate + 5-Phospho-alpha-D-ribose 1-diphosphate => Orotidine 5'-phosphate. Orotidine 5'-phosphate + Diphosphate <=> Orotate + 5-Phospho-alpha-D-ribose 1-diphosphate (R01870, EC 2.4.2.10). Catalysed by orotate phosphoribosyltransferase: pyrE (HMPREF0462_1273).
(6) Orotidine 5'-phosphate => UMP. Orotidine 5'-phosphate <=> UMP + CO2 (R00965, EC 4.1.1.23). Catalysed by orotidine-5'-phosphate decarboxylase: pyrF (HMPREF0462_0005).

NAD biosynthesis, aspartate => quinolinate => NAD (module M00115, partly present)
(1) L-Aspartate => Iminoaspartate. Reaction R00481 or R07410 or R07407. No gene is listed for this step.
(2) Iminoaspartate => Quinolinate. Quinolinate + 2 H2O + Orthophosphate <=> Iminoaspartate + Glycerone phosphate (R04292, EC 2.5.1.72). Catalysed by quinolinate synthase: nadA (HMPREF0462_0050).
(3) Quinolinate => Nicotinate D-ribonucleotide. Nicotinate D-ribonucleotide + Diphosphate + CO2 <=> Quinolinate + 5-Phospho-alpha-D-ribose 1-diphosphate (R03348, EC 2.4.2.19). Catalysed by nicotinate-nucleotide pyrophosphorylase (carboxylating): nadC (HMPREF0462_0051).
(4) Nicotinate D-ribonucleotide => Deamino-NAD+. ATP + Nicotinate D-ribonucleotide <=> Diphosphate + Deamino-NAD+ (R03005, EC 2.7.7.18). Catalysed by nicotinate-nucleotide adenylyltransferase: HMPREF0462_1350.
(5) Deamino-NAD+ => NAD+. ATP + Deamino-NAD+ + Ammonia <=> AMP + Diphosphate + NAD+ (R00189, EC 6.3.1.5). Catalysed by NAD+ synthase: nadE (HMPREF0462_0387).

Pantothenate biosynthesis, valine/L-aspartate => pantothenate (module M00119, partly present)
(1) L-Valine <=> 3-Methyl-2-oxobutanoic acid. L-Valine + 2-Oxoglutarate <=> 3-Methyl-2-oxobutanoic acid + L-Glutamate (R01214, EC 2.6.1.42). Catalysed by branched-chain amino acid aminotransferase: ilvE (HMPREF0462_1449).
(2) 3-Methyl-2-oxobutanoic acid => 2-Dehydropantoate. 5,10-Methylenetetrahydrofolate + 3-Methyl-2-oxobutanoic acid + H2O <=> Tetrahydrofolate + 2-Dehydropantoate (R01226, EC 2.1.2.11). Catalysed by 3-methyl-2-oxobutanoate hydroxymethyltransferase: panB (HMPREF0462_0448).
(3) 2-Dehydropantoate => (R)-Pantoate. Reaction R02472. No gene is listed for this step.
(4) New starting compound: L-Aspartate => beta-Alanine. L-Aspartate <=> beta-Alanine + CO2 (R00489, EC 4.1.1.11). Catalysed by aspartate 1-decarboxylase: panD (HMPREF0462_1368).
(5) (R)-Pantoate + beta-Alanine => Pantothenate. ATP + (R)-Pantoate + beta-Alanine <=> AMP + Diphosphate + Pantothenate (R02473, EC 6.3.2.1). Catalysed by pantoate--beta-alanine ligase: panC (HMPREF0462_0006).

Molybdenum cofactor biosynthesis, GTP => molybdenum cofactor (module M00880, partly present)
(1) GTP => (8S)-3',8-Cyclo-7,8-dihydroguanosine 5'-triphosphate. GTP + S-Adenosyl-L-methionine + Reduced acceptor <=> (8S)-3',8-Cyclo-7,8-dihydroguanosine 5'-triphosphate + 5'-Deoxyadenosine + L-Methionine + Acceptor (R09394, EC 4.1.99.22). Catalysed by GTP 3',8-cyclase: HMPREF0462_0640.
(2) (8S)-3',8-Cyclo-7,8-dihydroguanosine 5'-triphosphate => Precursor Z. (8S)-3',8-Cyclo-7,8-dihydroguanosine 5'-triphosphate + H2O <=> Precursor Z + Diphosphate (R11372, EC 4.6.1.17). Catalysed by cyclic pyranopterin monophosphate synthase: moaC (HMPREF0462_0611).
(3) Precursor Z => Molybdopterin. Precursor Z + 2 Thiocarboxy-[sulfur-carrier protein] <=> Molybdopterin + 2 Sulfur-carrier protein (R09395, EC 2.8.1.12). Catalysed by molybdopterin synthase catalytic subunit: HMPREF0462_0609.
(4) Molybdopterin => Adenylated molybdopterin. ATP + Molybdopterin <=> Diphosphate + Adenylated molybdopterin (R09726, EC 2.7.7.75). Catalysed by molybdopterin adenylyltransferase: HMPREF0462_0610.
(5) Adenylated molybdopterin => Molybdoenzyme molybdenum cofactor. Reaction R09735. No gene is listed for this step.

C1-unit interconversion, prokaryotes (module M00140, partly present)
(1) Tetrahydrofolate => 5,10-Methylenetetrahydrofolate. 5,10-Methylenetetrahydrofolate + Glycine + H2O <=> Tetrahydrofolate + L-Serine (R00945, EC 2.1.2.1). Catalysed by glycine hydroxymethyltransferase: glyA (HMPREF0462_0238).
(2) 5,10-Methylenetetrahydrofolate <=> 5,10-Methenyltetrahydrofolate. 5,10-Methylenetetrahydrofolate + NADP+ <=> 5,10-Methenyltetrahydrofolate + NADPH (R01220, EC 1.5.1.5). Catalysed by methylenetetrahydrofolate dehydrogenase (NADP+) / methenyltetrahydrofolate cyclohydrolase: folD (HMPREF0462_0839).
(3) 5,10-Methenyltetrahydrofolate <=> 10-Formyltetrahydrofolate. 5,10-Methenyltetrahydrofolate + H2O <=> 10-Formyltetrahydrofolate + H+ (R01655, EC 3.5.4.9). Catalysed by methylenetetrahydrofolate dehydrogenase (NADP+) / methenyltetrahydrofolate cyclohydrolase: folD.
(4) 10-Formyltetrahydrofolate => Tetrahydrofolate. Reaction R00943. No gene is listed for this step.

Further reactions
* 4-Amino-2-methyl-5-(phosphooxymethyl)pyrimidine => 4-Amino-5-hydroxymethyl-2-methylpyrimidine diphosphate. ATP + 4-Amino-2-methyl-5-(phosphooxymethyl)pyrimidine <=> ADP + 4-Amino-5-hydroxymethyl-2-methylpyrimidine diphosphate (R04509, EC 2.7.4.7). Catalysed by hydroxymethylpyrimidine/phosphomethylpyrimidine kinase: thiD (HMPREF0462_0563).
* 4-Amino-5-hydroxymethyl-2-methylpyrimidine diphosphate + 2-(2-Carboxy-4-methylthiazol-5-yl)ethyl phosphate => Thiamin monophosphate. 4-Amino-5-hydroxymethyl-2-methylpyrimidine diphosphate + 2-(2-Carboxy-4-methylthiazol-5-yl)ethyl phosphate <=> Thiamin monophosphate + Diphosphate + CO2 (R10712, EC 2.5.1.3). Catalysed by thiamine-phosphate pyrophosphorylase: thiE (HMPREF0462_0564).
* Demethylmenaquinol => Menaquinol. Demethylmenaquinol + S-Adenosyl-L-methionine <=> Menaquinol + S-Adenosyl-L-homocysteine (R09736, EC 2.1.1.163). Catalysed by demethylmenaquinone methyltransferase / 2-methoxy-6-polyprenyl-1,4-benzoquinol methylase: ubiE (HMPREF0462_1466).
* 4-Hydroxybenzoate + all-trans-Polyprenyl diphosphate => 4-Hydroxy-3-polyprenylbenzoate. all-trans-Polyprenyl diphosphate + 4-Hydroxybenzoate <=> 4-Hydroxy-3-polyprenylbenzoate + Diphosphate (R05000, EC 2.5.1.39). Catalysed by 4-hydroxybenzoate polyprenyltransferase: HMPREF0462_0046.
* 4-Hydroxy-3-polyprenylbenzoate => 2-Polyprenylphenol. 2-Polyprenylphenol + CO2 <=> 4-Hydroxy-3-polyprenylbenzoate (R04985, EC 4.1.1.98). Catalysed by 4-hydroxy-3-polyprenylbenzoate decarboxylase: HMPREF0462_1072; flavin prenyltransferase: HMPREF0462_1459.
* 2-Methoxy-6-all-trans-polyprenyl-1,4-benzoquinol => 5-Methoxy-2-methyl-3-(all-trans-polyprenyl)benzene-1,4-diol. S-Adenosyl-L-methionine + 2-Methoxy-6-all-trans-polyprenyl-1,4-benzoquinol <=> S-Adenosyl-L-homocysteine + 5-Methoxy-2-methyl-3-(all-trans-polyprenyl)benzene-1,4-diol (R09737, EC 2.1.1.201). Catalysed by demethylmenaquinone methyltransferase / 2-methoxy-6-polyprenyl-1,4-benzoquinol methylase: ubiE.
* Coproporphyrin III => Fe-coproporphyrin III. Fe-coproporphyrin III + 2 H+ <=> Coproporphyrin III + Fe2+ (R11329, EC 4.99.1.9). Catalysed by protoporphyrin/coproporphyrin ferrochelatase: hemH.
* 7,8-Dihydroneopterin => 6-(Hydroxymethyl)-7,8-dihydropterin. 7,8-Dihydroneopterin <=> Glycolaldehyde + 6-(Hydroxymethyl)-7,8-dihydropterin (R03504, EC 4.1.2.25). Catalysed by 7,8-dihydroneopterin aldolase/epimerase/oxygenase: folB (HMPREF0462_1496).
* 6-(Hydroxymethyl)-7,8-dihydropterin => Dihydropteroate. 6-(Hydroxymethyl)-7,8-dihydropterin + 4-Aminobenzoate <=> Dihydropteroate + H2O (R03066, EC 2.5.1.15). Catalysed by dihydropteroate synthase: folP (HMPREF0462_1246).
* 6-Hydroxymethyl-7,8-dihydropterin diphosphate => Dihydropteroate. 6-Hydroxymethyl-7,8-dihydropterin diphosphate + 4-Aminobenzoate <=> Diphosphate + Dihydropteroate (R03067, EC 2.5.1.15). Catalysed by dihydropteroate synthase: folP.
* Dihydropteroate => Dihydrofolate. ATP + Dihydropteroate + L-Glutamate <=> ADP + Orthophosphate + Dihydrofolate (R02237, EC 6.3.2.12, 6.3.2.17). Catalysed by dihydrofolate synthase / folylpolyglutamate synthase: folC (HMPREF0462_1569).
* D-Glucose 1-phosphate => UDP-glucose. UTP + D-Glucose 1-phosphate <=> Diphosphate + UDP-glucose (R00289, EC 2.7.7.9). Catalysed by UTP--glucose-1-phosphate uridylyltransferase: galU (HMPREF0462_0705).
* O-Phospho-4-hydroxy-L-threonine => 2-Amino-3-oxo-4-phosphonooxybutyrate. O-Phospho-4-hydroxy-L-threonine + NAD+ <=> 2-Amino-3-oxo-4-phosphonooxybutyrate + NADH + H+ (R05681, EC 1.1.1.262). Catalysed by 4-hydroxythreonine-4-phosphate dehydrogenase: pdxA (HMPREF0462_1606).
* 2-Amino-3-oxo-4-phosphonooxybutyrate => 3-Amino-2-oxopropyl phosphate. 2-Amino-3-oxo-4-phosphonooxybutyrate <=> 3-Amino-2-oxopropyl phosphate + CO2 (R07406, EC 1.1.1.262). Catalysed by 4-hydroxythreonine-4-phosphate dehydrogenase: pdxA.
* 3-Amino-2-oxopropyl phosphate => Pyridoxine phosphate. 3-Amino-2-oxopropyl phosphate + 1-Deoxy-D-xylulose 5-phosphate <=> Pyridoxine phosphate + Orthophosphate + 2 H2O (R05838, EC 2.6.99.2). Catalysed by pyridoxine 5-phosphate synthase: pdxJ (HMPREF0462_1605).
* Thiamine => Thiamin diphosphate. ATP + Thiamine <=> AMP + Thiamin diphosphate (R00619, EC 2.7.6.2). Catalysed by thiamine pyrophosphokinase: HMPREF0462_1304.
* 6-Amino-6-deoxyfutalosine => Futalosine. 6-Amino-6-deoxyfutalosine + H2O <=> Futalosine + Ammonia (R10695, EC 3.5.4.40). Catalysed by aminodeoxyfutalosine deaminase: HMPREF0462_0320.
* 8-Amino-7-(carboxyamino)nonanoate => Dethiobiotin. 8-Amino-7-(carboxyamino)nonanoate + ATP <=> Dethiobiotin + ADP + Orthophosphate (R12934, EC 6.3.3.3). Catalysed by dethiobiotin synthetase: bioD.
* Chorismate => 4-Amino-4-deoxychorismate. Chorismate + L-Glutamine <=> 4-Amino-4-deoxychorismate + L-Glutamate (R01716, EC 2.6.1.85). Catalysed by para-aminobenzoate synthetase / 4-amino-4-deoxychorismate lyase: HMPREF0462_0350.
* 4-Amino-4-deoxychorismate => 4-Aminobenzoate. 4-Amino-4-deoxychorismate <=> 4-Aminobenzoate + Pyruvate (R05553, EC 4.1.3.38). Catalysed by para-aminobenzoate synthetase / 4-amino-4-deoxychorismate lyase: HMPREF0462_0350.
* GTP => 7,8-Dihydroneopterin 3'-triphosphate. GTP + H2O <=> 7,8-Dihydroneopterin 3'-triphosphate + Formate (R00424, EC 3.5.4.16). Catalysed by GTP cyclohydrolase IA: folE (HMPREF0462_0980); GTP cyclohydrolase I: HMPREF0462_1013.
* 7,8-Dihydroneopterin 3'-triphosphate => 6-Pyruvoyltetrahydropterin. 7,8-Dihydroneopterin 3'-triphosphate <=> 6-Pyruvoyltetrahydropterin + Triphosphate (R04286, EC 4.2.3.12). Catalysed by 6-pyruvoyltetrahydropterin/6-carboxytetrahydropterin synthase: HMPREF0462_0984.
* 4-Methyl-5-(2-phosphooxyethyl)thiazole + 4-Amino-5-hydroxymethyl-2-methylpyrimidine diphosphate => Thiamin monophosphate. 4-Amino-5-hydroxymethyl-2-methylpyrimidine diphosphate + 4-Methyl-5-(2-phosphooxyethyl)thiazole <=> Diphosphate + Thiamin monophosphate (R03223, EC 2.5.1.3). Catalysed by thiamine-phosphate pyrophosphorylase: thiE.
* NAD+ => NADP+. ATP + NAD+ <=> ADP + NADP+ (R00104, EC 2.7.1.23). Catalysed by NAD+ kinase: HMPREF0462_1542.
* Tetrahydrofolate <=> THF-L-glutamate. ATP + Tetrahydrofolate + L-Glutamate <=> ADP + Orthophosphate + THF-L-glutamate (R00942, EC 6.3.2.17). Catalysed by dihydrofolate synthase / folylpolyglutamate synthase: folC.
* Thiamine => 5-(2-Hydroxyethyl)-4-methylthiazole + 4-Amino-5-hydroxymethyl-2-methylpyrimidine. Thiamine + H2O <=> 4-Amino-5-hydroxymethyl-2-methylpyrimidine + 5-(2-Hydroxyethyl)-4-methylthiazole + H+ (R02133, EC 3.5.99.2). Catalysed by thiaminase (transcriptional activator TenA): HMPREF0462_1302.
* 4-Amino-5-hydroxymethyl-2-methylpyrimidine => 4-Amino-2-methyl-5-(phosphooxymethyl)pyrimidine. ATP + 4-Amino-5-hydroxymethyl-2-methylpyrimidine <=> ADP + 4-Amino-2-methyl-5-(phosphooxymethyl)pyrimidine (R03471, EC 2.7.1.49). Catalysed by hydroxymethylpyrimidine/phosphomethylpyrimidine kinase: thiD.
* 5-(2-Hydroxyethyl)-4-methylthiazole => 4-Methyl-5-(2-phosphooxyethyl)thiazole. ATP + 5-(2-Hydroxyethyl)-4-methylthiazole <=> ADP + 4-Methyl-5-(2-phosphooxyethyl)thiazole (R04448, EC 2.7.1.50). Catalysed by hydroxyethylthiazole kinase: thiM (HMPREF0462_0562).
* L-Methionine => S-Adenosyl-L-methionine. Orthophosphate + Diphosphate + S-Adenosyl-L-methionine <=> ATP + L-Methionine + H2O (R00177, EC 2.5.1.6). Catalysed by S-adenosylmethionine synthetase: metK (HMPREF0462_0250).
* L-Cysteine => [Enzyme]-S-sulfanylcysteine. [Enzyme]-cysteine + L-Cysteine <=> [Enzyme]-S-sulfanylcysteine + L-Alanine (R07460, EC 2.8.1.7). Catalysed by cysteine desulfurase: nifS (HMPREF0462_0275).
* THF-polyglutamate <=> THF-polyglutamate. ATP + THF-polyglutamate(n) + L-Glutamate <=> ADP + Orthophosphate + THF-polyglutamate(n+1) (R04241, EC 6.3.2.17). Catalysed by dihydrofolate synthase / folylpolyglutamate synthase: folC.

Other genes on the map
* folK (HMPREF0462_0470): 2-amino-4-hydroxy-6-hydroxymethyldihydropteridine diphosphokinase [K00950; EC 2.7.6.3]

Modules complete in this genome
* Adenine ribonucleotide biosynthesis, IMP => ADP,ATP (M00049)
* Pyrimidine ribonucleotide biosynthesis, UMP => UDP/UTP,CDP/CTP (M00052)
* Coenzyme A biosynthesis, pantothenate => CoA (M00120)
* Heme biosynthesis, plants and bacteria, glutamate => heme (M00121)
* Biotin biosynthesis, pimeloyl-ACP/CoA => biotin (M00123)
* Menaquinone biosynthesis, modified futalosine pathway (M00931)
